One subsystem of Model Exported from COBRA Toolbox (bnsb-lab-iith/NAViFluX), a genome-scale metabolic model of an organism or community that the file does not name: 29 reactions and 39 genes.

reaction | equation | compartment | EC | gene rule | PMID
ATP + alpha-D-Glucose => ADP + alpha-D-Glucose 6-phosphate | ATP + alpha-D-Glucose -> ADP + alpha-D-Glucose 6-phosphate | cytosol | - | CNAG_05480 or CNAG_05480 or CNAG_03769 | -
D-Glucose 1-phosphate <=> alpha-D-Glucose 6-phosphate | D-Glucose 1-phosphate <-> alpha-D-Glucose 6-phosphate | cytosol | - | CNAG_06313 or CNAG_06313 | -
alpha-D-Glucose 6-phosphate <=> D-Fructose 6-phosphate | alpha-D-Glucose 6-phosphate <-> D-Fructose 6-phosphate | cytosol | - | CNAG_03916 | -
alpha-D-Glucose 6-phosphate <=> beta-D-Fructose 6-phosphate | alpha-D-Glucose 6-phosphate <-> beta-D-Fructose 6-phosphate | cytosol | - | CNAG_03916 | -
D-Mannose 6-phosphate <=> beta-D-Fructose 6-phosphate | D-Mannose 6-phosphate <-> beta-D-Fructose 6-phosphate | cytosol | - | CNAG_04312 or CNAG_04744 | -
ATP + D-Mannose <=> ADP + D-Mannose 6-phosphate | ATP + D-Mannose <-> ADP + D-Mannose 6-phosphate | cytosol | - | CNAG_05480 or CNAG_05480 | -
D-Mannose 6-phosphate <=> D-Mannose 1-phosphate | D-Mannose 6-phosphate <-> D-Mannose 1-phosphate | cytosol | - | CNAG_05351 | -
GTP + D-Mannose 1-phosphate <=> Diphosphate + GDP-mannose | GTP + D-Mannose 1-phosphate <-> Diphosphate + GDP-mannose | cytosol | - | CNAG_03320 or CNAG_01813 | -
ATP + D-Glucosamine <=> ADP + D-Glucosamine 6-phosphate | ATP + D-Glucosamine <-> ADP + D-Glucosamine 6-phosphate | cytosol | - | CNAG_05480 or CNAG_05480 | -
Acetyl-CoA + D-Glucosamine 6-phosphate => CoA + N-Acetyl-D-glucosamine 6-phosphate | Acetyl-CoA + D-Glucosamine 6-phosphate -> CoA + N-Acetyl-D-glucosamine 6-phosphate | cytosol | - | CNAG_00973 or CNAG_06692 or CNAG_05695 | -
N-Acetyl-D-glucosamine 6-phosphate <=> N-Acetyl-alpha-D-glucosamine 1-phosphate | N-Acetyl-D-glucosamine 6-phosphate <-> N-Acetyl-alpha-D-glucosamine 1-phosphate | cytosol | - | CNAG_02445 | -
UTP + N-Acetyl-alpha-D-glucosamine 1-phosphate <=> Diphosphate + UDP-N-acetyl-alpha-D-glucosamine | UTP + N-Acetyl-alpha-D-glucosamine 1-phosphate <-> Diphosphate + UDP-N-acetyl-alpha-D-glucosamine | cytosol | - | CNAG_05828 | -
UDP-N-acetyl-alpha-D-glucosamine <=> UDP + Chitin (monomer) | UDP-N-acetyl-alpha-D-glucosamine <-> UDP + Chitin (monomer) | cytosol | - | CNAG_05581 or CNAG_06466 or CNAG_03099 or CNAG_02217 or CNAG_07499 or CNAG_05818 or CNAG_00546 or CNAG_06487 or CNAG_03326 | -
H2O + 2 Chitin (monomer) => Chitobiose | H2O + 2 Chitin (monomer) -> Chitobiose | cytosol | - | CNAG_04245 or CNAG_03412 or CNAG_02598 or CNAG_02351 or CNAG_04245 | -
H2O + Chitin (monomer) => N-Acetyl-D-glucosamine | H2O + Chitin (monomer) -> N-Acetyl-D-glucosamine | cytosol | - | CNAG_02351 or CNAG_04245 or CNAG_02598 or CNAG_04245 or CNAG_03412 | -
ATP + N-Acetyl-D-glucosamine => ADP + N-Acetyl-D-glucosamine 6-phosphate | ATP + N-Acetyl-D-glucosamine -> ADP + N-Acetyl-D-glucosamine 6-phosphate | cytosol | - | CNAG_05480 | -
2 H2O + Chitin (monomer) => Acetate + Chitosan (monomer) | 2 H2O + Chitin (monomer) -> Acetate + Chitosan (monomer) | cytosol | - | CNAG_04245 or CNAG_02598 or CNAG_02351 or CNAG_03412 or CNAG_04245 | -
UDP-N-acetyl-alpha-D-glucosamine <=> UDP-N-acetyl-D-galactosamine | UDP-N-acetyl-alpha-D-glucosamine <-> UDP-N-acetyl-D-galactosamine | cytosol | - | CNAG_00697 | -
ATP + alpha-D-Galactose <=> ADP + alpha-D-Galactose 1-phosphate | ATP + alpha-D-Galactose <-> ADP + alpha-D-Galactose 1-phosphate | cytosol | - | CNAG_03946 or CNAG_06051 or CNAG_03946 | -
UDP-glucose + alpha-D-Galactose 1-phosphate <=> D-Glucose 1-phosphate + UDP-alpha-D-galactose | UDP-glucose + alpha-D-Galactose 1-phosphate <-> UDP-alpha-D-galactose + D-Glucose 1-phosphate | cytosol | - | CNAG_03875 or CNAG_06052 | -
UDP-alpha-D-galactose <=> UDP-alpha-D-galactofuranose | UDP-alpha-D-galactose <-> UDP-alpha-D-galactofuranose | cytosol | - | CNAG_07752 | -
UDP-glucose <=> UDP-alpha-D-galactose | UDP-glucose <-> UDP-alpha-D-galactose | cytosol | - | CNAG_00697 | -
UTP + D-Glucose 1-phosphate <=> Diphosphate + UDP-glucose | UTP + D-Glucose 1-phosphate <-> Diphosphate + UDP-glucose | cytosol | - | CNAG_02748 | -
UDP-glucose + H2O + 2 NAD+ <=> UDP-glucuronate + 2 NADH + 2 H+ | H2O + 2 NAD+ + UDP-glucose <-> 2 NADH + 2 H+ + UDP-glucuronate | cytosol | - | CNAG_04969 | -
UDP-glucuronate <=> UDP-D-xylose + CO2 | UDP-glucuronate <-> CO2 + UDP-D-xylose | cytosol | - | CNAG_03322 | -
UDP-L-arabinose <=> UDP-L-arabinofuranose | UDP-L-arabinose <-> UDP-L-arabinofuranose | cytosol | - | CNAG_07752 | -
ATP + beta-D-Fructose => ADP + beta-D-Fructose 6-phosphate | ATP + beta-D-Fructose -> ADP + beta-D-Fructose 6-phosphate | cytosol | - | CNAG_05480 or CNAG_05480 | -
myo-Inositol + Oxygen => D-Glucuronate + H2O | Oxygen + myo-Inositol -> H2O + D-Glucuronate | cytosol | - | CNAG_03277 or CNAG_06623 or CNAG_05316 | -
Acetyl-CoA + D-Glucosamine 6-phosphate => CoA + N-Acetyl-D-glucosamine 6-phosphate | Acetyl-CoA + D-Glucosamine 6-phosphate -> CoA + N-Acetyl-D-glucosamine 6-phosphate | unknownCompartment4 | - | CNAG_06692 or CNAG_00973 or CNAG_05695 | -

Subsystem: Biosynthesis of nucleotide sugars